Pathway: Alanine, aspartate and glutamate metabolism - Yersinia pestis Shasta
KEGG pathway ypv00250
Organism: Yersinia pestis Shasta (Prokaryotes > Bacteria > Enterobacteria > Yersinia)
Genes are placed on KEGG's reference pathway by orthology. The organism may not use every step.
Class: Metabolism > Amino acid metabolism

## GABA (gamma-Aminobutyrate) shunt (module M00027, partly present)
1. L-Glutamate => 4-Aminobutanoate. Reaction R00261. No gene is listed for this step.
2. 4-Aminobutanoate <=> Succinate semialdehyde. 4-Aminobutanoate + 2-Oxoglutarate <=> Succinate semialdehyde + L-Glutamate (R01648, EC 2.6.1.19). Catalysed by 4-aminobutyrate aminotransferase: gabT (BZ15_686).
3. Succinate semialdehyde => Succinate. Succinate semialdehyde + NAD+ + H2O <=> Succinate + NADH + H+ (R00713, EC 1.2.1.16). Catalysed by succinate-semialdehyde dehydrogenase / glutarate-semialdehyde dehydrogenase: gabD (BZ15_2264), BZ15_4131. Alternatively: Succinate semialdehyde + NADP+ + H2O <=> Succinate + NADPH + H+ (R00714, EC 1.2.1.16, 1.2.1.79). Catalysed by succinate-semialdehyde dehydrogenase / glutarate-semialdehyde dehydrogenase: gabD, BZ15_4131.

## Further reactions
  L-Glutamate <=> Ammonia + 2-Oxoglutarate. L-Glutamate + NADP+ + H2O <=> 2-Oxoglutarate + Ammonia + NADPH + H+ (R00248, EC 1.4.1.13, 1.4.1.4). Catalysed by glutamate dehydrogenase (NADP+): gdhA (BZ15_3733); glutamate synthase (NADPH) large chain: BZ15_4178; glutamate synthase (NADPH) small chain: BZ15_4177.
  L-Glutamine + 2-Oxoglutarate => L-Glutamate. 2 L-Glutamate + NADP+ <=> L-Glutamine + 2-Oxoglutarate + NADPH + H+ (R00114, EC 1.4.1.13). Catalysed by glutamate synthase (NADPH) large chain: BZ15_4178; glutamate synthase (NADPH) small chain: BZ15_4177.
  L-Glutamate => L-Glutamine. ATP + L-Glutamate + Ammonia <=> ADP + Orthophosphate + L-Glutamine (R00253, EC 6.3.1.2). Catalysed by glutamine synthetase: glnA (BZ15_3543).
  L-Glutamine => Ammonia + L-Glutamate. L-Glutamine + H2O <=> L-Glutamate + Ammonia (R00256, EC 3.5.1.2, 6.3.5.5). Catalysed by glutaminase: glsA (BZ15_1603), glsA (BZ15_2625); carbamoyl-phosphate synthase large subunit: carB (BZ15_3088); carbamoyl-phosphate synthase small subunit: carA (BZ15_3089).
  L-Glutamine => Carbamoyl phosphate. 2 ATP + L-Glutamine + HCO3- + H2O <=> 2 ADP + Orthophosphate + L-Glutamate + Carbamoyl phosphate (R00575, EC 6.3.5.5). Catalysed by carbamoyl-phosphate synthase large subunit: carB; carbamoyl-phosphate synthase small subunit: carA.
  L-Glutamine => D-Glucosamine 6-phosphate. L-Glutamine + D-Fructose 6-phosphate <=> L-Glutamate + D-Glucosamine 6-phosphate (R00768, EC 2.6.1.16). Catalysed by glutamine---fructose-6-phosphate transaminase (isomerizing): glmS (BZ15_3584).
  L-Glutamine => 5-Phosphoribosylamine. 5-Phosphoribosylamine + Diphosphate + L-Glutamate <=> L-Glutamine + 5-Phospho-alpha-D-ribose 1-diphosphate + H2O (R01072, EC 2.4.2.14). Catalysed by amidophosphoribosyltransferase: purF (BZ15_753).
  (S)-1-Pyrroline-5-carboxylate <=> L-Glutamate. (S)-1-Pyrroline-5-carboxylate + NAD+ + 2 H2O <=> L-Glutamate + NADH + H+ (R00707, EC 1.2.1.88). Catalysed by RHH-type transcriptional regulator, proline utilization regulon repressor / proline dehydrogenase / delta 1-pyrroline-5-carboxylate dehydrogenase: BZ15_1699.
  (S)-1-Pyrroline-5-carboxylate <=> L-Glutamate. (S)-1-Pyrroline-5-carboxylate + NADP+ + 2 H2O <=> L-Glutamate + NADPH + H+ (R00708, EC 1.2.1.88). Catalysed by RHH-type transcriptional regulator, proline utilization regulon repressor / proline dehydrogenase / delta 1-pyrroline-5-carboxylate dehydrogenase: BZ15_1699.
  L-Alanine <=> Pyruvate. L-Alanine + 2-Oxoglutarate <=> Pyruvate + L-Glutamate (R00258, EC 2.6.1.2). Catalysed by alanine-synthesizing transaminase: BZ15_979.
  L-Aspartate <=> Oxaloacetate. L-Aspartate + 2-Oxoglutarate <=> Oxaloacetate + L-Glutamate (R00355, EC 2.6.1.1). Catalysed by aspartate aminotransferase: aspC (BZ15_2142).
  L-Aspartate => Oxaloacetate. L-Aspartate + H2O + Oxygen <=> Oxaloacetate + Ammonia + Hydrogen peroxide (R00357, EC 1.4.3.16). Catalysed by L-aspartate oxidase: nadB (BZ15_818).
  L-Aspartate => L-Asparagine. ATP + L-Aspartate + Ammonia <=> AMP + Diphosphate + L-Asparagine (R00483, EC 6.3.1.1). Catalysed by aspartate--ammonia ligase: asnA (BZ15_3569).
  L-Asparagine => L-Aspartate. L-Asparagine + H2O <=> L-Aspartate + Ammonia (R00485, EC 3.5.1.1). Catalysed by L-asparaginase: ansA (BZ15_1379), ansB (BZ15_2167).
  L-Aspartate => Fumarate. L-Aspartate <=> Fumarate + Ammonia (R00490, EC 4.3.1.1). Catalysed by aspartate ammonia-lyase: aspA (BZ15_3224).
  L-Aspartate <=> L-Asparagine. ATP + L-Aspartate + L-Glutamine + H2O <=> AMP + Diphosphate + L-Asparagine + L-Glutamate (R00578, EC 6.3.5.4). Catalysed by asparagine synthase (glutamine-hydrolysing): asnB (BZ15_910).
  L-Aspartate => N6-(1,2-Dicarboxyethyl)-AMP. GTP + IMP + L-Aspartate <=> GDP + Orthophosphate + N6-(1,2-Dicarboxyethyl)-AMP (R01135, EC 6.3.4.4). Catalysed by adenylosuccinate synthase: purA (BZ15_3193).
  N6-(1,2-Dicarboxyethyl)-AMP => Fumarate. N6-(1,2-Dicarboxyethyl)-AMP <=> Fumarate + AMP (R01083, EC 4.3.2.2). Catalysed by adenylosuccinate lyase: purB (BZ15_1915).
  L-Aspartate => N-Carbamoyl-L-aspartate. Carbamoyl phosphate + L-Aspartate <=> Orthophosphate + N-Carbamoyl-L-aspartate (R01397, EC 2.1.3.2). Catalysed by aspartate carbamoyltransferase catalytic subunit: pyrB (BZ15_4148); aspartate carbamoyltransferase regulatory subunit: pyrI (BZ15_4147).
  L-Aspartate => N-(L-Arginino)succinate. ATP + L-Citrulline + L-Aspartate <=> AMP + Diphosphate + N-(L-Arginino)succinate (R01954, EC 6.3.4.5). Catalysed by argininosuccinate synthase: argG (BZ15_1982).
  N-(L-Arginino)succinate => Fumarate. N-(L-Arginino)succinate <=> Fumarate + L-Arginine (R01086, EC 4.3.2.1). Catalysed by argininosuccinate lyase: argH (BZ15_3781).
